A KEGG organism pathway
Organism: Stenotrophomonas sp. ASS1 (Prokaryotes > Bacteria > other Gammaproteobacteria > Stenotrophomonas)
Genes are placed on KEGG's reference pathway by orthology. The organism may not use every step.

Reactions
Homogentisate => 4-Maleylacetoacetate. Homogentisate + Oxygen <=> 4-Maleylacetoacetate (R02519, EC 1.13.11.5). Catalysed by homogentisate 1,2-dioxygenase: MG068_19350.
4-Maleylacetoacetate <=> 4-Fumarylacetoacetate (R03181, EC 5.2.1.2). Catalysed by maleylacetoacetate isomerase: maiA (MG068_02455).
4-Fumarylacetoacetate => Fumarate + Acetoacetate. Acetoacetate + Fumarate <=> 4-Fumarylacetoacetate + H2O (R01364, EC 3.7.1.2). Catalysed by fumarylacetoacetate (FAA) hydrolase: MG068_02450.
Acrylamide => Acrylic acid. Acrylic acid + Ammonia <=> Acrylamide + H2O (R05551, EC 3.5.1.4). Catalysed by amidase: MG068_03925.
2-Phenylacetamide => Phenylacetic acid. 2-Phenylacetamide + H2O <=> Phenylacetic acid + Ammonia (R02540, EC 3.5.1.4). Catalysed by amidase: MG068_03925.

The pathway described above: Styrene degradation - Stenotrophomonas sp. ASS1
KEGG pathway stes00643
Class: Metabolism > Xenobiotics biodegradation and metabolism
